# Phenylalanine metabolism - Carnobacterium sp. PL17GRE32
KEGG pathway carn00360
Organism: Carnobacterium sp. PL17GRE32 (Prokaryotes > Bacteria > Bacilli > Carnobacterium)
Genes are placed on KEGG's reference pathway by orthology. The organism may not use every step.
Class: Metabolism > Amino acid metabolism

Reactions:
  2-(1,2-Epoxy-1,2-dihydrophenyl)acetyl-CoA <=> 2-Oxepin-2(3H)-ylideneacetyl-CoA (R09837, EC 5.3.3.18). Catalysed by 2-(1,2-epoxy-1,2-dihydrophenyl)acetyl-CoA isomerase: FPV25_02855.
  3-Oxo-5,6-dehydrosuberyl-CoA => 5-Carboxy-2-pentenoyl-CoA. 3-Oxo-5,6-dehydrosuberyl-CoA + CoA <=> 5-Carboxy-2-pentenoyl-CoA + Acetyl-CoA (R09839, EC 2.3.1.223). Catalysed by 2-(1,2-epoxy-1,2-dihydrophenyl)acetyl-CoA isomerase: FPV25_02855.
  Phenylpyruvate <=> L-Phenylalanine. L-Phenylalanine + 2-Oxoglutarate <=> Phenylpyruvate + L-Glutamate (R00694, EC 2.6.1.9). Catalysed by histidinol-phosphate aminotransferase: FPV25_07665.
  2-Phenylacetamide => Phenylacetic acid. 2-Phenylacetamide + H2O <=> Phenylacetic acid + Ammonia (R02540, EC 3.5.1.4). Catalysed by amidase: FPV25_04400.
